# De Novo Triacylglycerol Biosynthesis TG(14:0/22:4(7Z,10Z,13Z,16Z)/18:1(11Z)) (PW133781)

Organism: Mus musculus
Category: Metabolic
Propagated by homology from PW017591

## Reactions among these elements
1. Dihydroxyacetone phosphate + NADH => Glycerol 3-phosphate + NAD; catalysed by Glycerol-3-phosphate dehydrogenase [NAD(+)], cytoplasmic (Gpd1)
2. Tetradecanoyl-CoA  + Glycerol 3-phosphate => Coenzyme A + LysoPA(14:0/0:0); catalysed by Glycerol-3-phosphate acyltransferase (Gpam), glycerol-3-phosphate acyltransferase
3. LysoPA(14:0/0:0) + Adrenoyl-CoA => Coenzyme A + PA(14:0/22:4(7Z,10Z,13Z,16Z)); catalysed by 1-Acyl-sn-glycerol-3-phosphate acyltransferase (Agpat2)
4. PA(14:0/22:4(7Z,10Z,13Z,16Z)) + Water => DG(14:0/22:4(7Z,10Z,13Z,16Z)/0:0) + Phosphate; catalysed by Phosphatidate phosphatase (Lpin1)
5. DG(14:0/22:4(7Z,10Z,13Z,16Z)/0:0) + cis-Vaccenoyl-CoA => TG(14:0/22:4(7Z,10Z,13Z,16Z)/18:1(11Z)) + Coenzyme A; catalysed by Diacylglycerol O-acyltransferase

## Proteins
Glycerol-3-phosphate dehydrogenase [NAD(+)], cytoplasmic (Gpd1, P13707)

## Metabolites
Adrenoyl-CoA; cis-Vaccenoyl-CoA; Coenzyme A; DG(14:0/22:4(7Z,10Z,13Z,16Z)/0:0); Dihydroxyacetone phosphate; Glycerol 3-phosphate; Hydrogen Ion; LysoPA(14:0/0:0); NAD; NADH; PA(14:0/22:4(7Z,10Z,13Z,16Z)); Phosphate; Tetradecanoyl-CoA ; TG(14:0/22:4(7Z,10Z,13Z,16Z)/18:1(11Z)); Water

## Description
A triglyceride (TG, triacylglycerol, TAG, or triacylglyceride) is an ester derived from glycerol and three fatty acids. Triglycerides are the main constituents of body fat in humans and other animals, as well as vegetable fat. They are also present in the blood to enable the bidirectional transference of adipose fat and blood glucose from the liver, and are a major component of human skin oils. (Wikipedia) De novo biosynthesis of triglycerides is also known as the phosphatidic acid pathway, and it is mainly associated with the liver and adipose tissue. All membrane-localized enzymes are coloured dark green in the image. First, dihydroxyacetone phosphate (or glycerone phosphate) from glycolysis is used by the cytosolic enzyme glycerol-3-phosphate dehydrogenase [NAD(+)] to synthesize sn-glycerol 3-phosphate. Second, the mitochondrial outer membrane enzyme glycerol-3-phosphate acyltransferase esterifies an acyl-group to the sn-1 position of sn-glycerol 3-phosphate to form 1-acyl-sn-glycerol 3-phosphate (lysophosphatidic acid or LPA). The next three steps are localized to the endoplasmic reticulum membrane. The enzyme 1-acyl-sn-glycerol-3-phosphate acyltransferase converts LPA into phosphatidic acid (1,2-diacyl-sn-glycerol 3-phosphate) by esterifying an acyl-group to the sn-2 position of the glycerol backbone. Next, magnesium-dependent phosphatidate phosphatase catalyzes the conversion of phosphatidic acid into diacylglycerol. Last, the enzyme diacylglycerol O-acyltransferase synthesizes triacylglycerol from diacylglycerol and a fatty acyl-CoA.